SRR9220488.asm1 (Gibbons-Lab/2021_microbiome_course_data): Murein Biosynthesis
Organism: an organism or community that the file does not name
15 reactions and 20 genes.
The model file names no subsystems; reactions are grouped by the subsystem or pathway that their identifiers have in BiGG, VMH, KEGG or MetaCyc, so a group may be only a fragment of its pathway.

- 2 Undecaprenyl-diphospho-N-acetylmuramoyl-(N-acetylglucosamine)-L-ala-D-glu-meso-2,6-diaminopimeloyl-D-ala-D-ala [cytosol] → 2 H+ [cytosol] + Two linked disacharide pentapeptide murein units (uncrosslinked, middle of chain) [periplasm] + 2 Undecaprenyl diphosphate [cytosol]. Murein polymerizing transglycosylase, encoded by k141_120_55 or k141_230_53 or k141_406_243 or k141_507_10 or (k141_230_53 and k141_654_86) or (k141_406_243 and k141_654_86) or (k141_507_10 and k141_654_86) or (k141_120_50 and k141_230_53 and k141_654_86) or (k141_120_50 and k141_378_56 and k141_654_86) or (k141_120_50 and k141_406_243 and k141_654_86) or (k141_120_50 and k141_507_10 and k141_654_86).
- Two linked disacharide pentapeptide murein units (uncrosslinked, middle of chain) → D-Alanine + Two disacharide linked murein units, pentapeptide crosslinked tetrapeptide (A2pm->D-ala) (middle of chain) in the periplasm. Murein crosslinking transpeptidase 1A:(A2pm->D-ala) (periplasm), encoded by k141_120_55 or k141_230_53 or k141_507_10 or k141_591_46 or k141_734_7 or (k141_120_55 and k141_230_53 and k141_591_46) or (k141_120_55 and k141_507_10 and k141_591_46).
- H2O + Two disacharide linked murein units, pentapeptide crosslinked tetrapeptide (A2pm->D-ala) (middle of chain) → D-Alanine + Two disacharide linked murein units, tetrapeptide corsslinked tetrapeptide (A2pm->D-ala) (middle of chain) in the periplasm. Murein D,D-carboxypeptidase (murein5px4p) (periplasm) (EC 3.4.16.4), encoded by k141_378_82 or k141_393_137 or k141_406_158 or k141_552_18 or k141_591_49 or k141_83_110.
- H2O + Two disacharide linked murein units, pentapeptide crosslinked tetrapeptide (A2pm->D-ala) (middle of chain) → D-Alanyl-D-alanine + Two disacharide linked murein units, tripeptide crosslinked tetrapeptide (A2pm->D-ala) (middle of chain) in the periplasm. Murein L,D-carboxypeptidase (murein5px4p) (periplasm) (EC 3.4.17.13), encoded by k141_381_37 or k141_393_162 or k141_393_8 or k141_654_43 or k141_83_81.
- Two linked disacharide pentapeptide murein units (uncrosslinked, middle of chain) → D-Alanyl-D-alanine + Two disacharide linked murein units, pentapeptide corsslinked tripeptide (A2pm->A2pm) (middle of chain) in the periplasm. Murein crosslinking transpeptidase 1B:(A2pm->A2pm) (periplasm), encoded by k141_230_53 or k141_381_37 or k141_393_8 or k141_507_10 or k141_591_46 or k141_734_7.
- H2O + Two disacharide linked murein units, pentapeptide corsslinked tripeptide (A2pm->A2pm) (middle of chain) → D-Alanyl-D-alanine + Two disacharide linked murein units, tripeptide crosslinked tripeptide (A2pm->A2pm) (middle of chain) in the periplasm. Murein L,D-carboxypeptidase (murein5px3p) (periplasm) (EC 3.4.17.13), encoded by k141_381_37 or k141_393_162 or k141_393_8 or k141_654_43 or k141_83_81.
- H2O + Two linked disacharide pentapeptide murein units (uncrosslinked, middle of chain) → D-Alanine + Two linked disacharide pentapeptide and tetrapeptide murein units (uncrosslinked, middle of chain) in the periplasm. Murein D,D-carboxypeptidase (murein5p5p) (periplasm) (EC 3.4.16.4), encoded by k141_378_82 or k141_393_137 or k141_406_158 or k141_552_18 or k141_591_49 or k141_83_110.
- H2O + Two linked disacharide pentapeptide and tetrapeptide murein units (uncrosslinked, middle of chain) → D-Alanine + Two linked disacharide tetrapeptide murein units (uncrosslinked, middle of chain) in the periplasm. Murein D,D-carboxypeptidase (murein5p4p) (periplasm) (EC 3.4.16.4), encoded by k141_378_82 or k141_393_137 or k141_406_158 or k141_552_18 or k141_591_49 or k141_83_110.
- H2O + Two linked disacharide tetrapeptide murein units (uncrosslinked, middle of chain) → D-Alanine + Two linked disacharide tetrapeptide and tripeptide murein units (uncrosslinked, middle of chain) in the periplasm. Murein L,D-carboxypeptidase (murein4p4p) (periplasm) (EC 3.4.17.13), encoded by k141_381_37 or k141_393_162 or k141_393_8 or k141_654_43 or k141_83_81.
- H2O + Two linked disacharide tetrapeptide and tripeptide murein units (uncrosslinked, middle of chain) → D-Alanine + Two linked disacharide tripeptide murein units (uncrosslinked, middle of chain) in the periplasm. Murein L,D-carboxypeptidase (murein4p3p) (periplasm) (EC 3.4.17.13), encoded by k141_381_37 or k141_393_162 or k141_393_8 or k141_654_43 or k141_83_81.
- H2O + Two linked disacharide pentapeptide murein units (uncrosslinked, middle of chain) → D-Alanyl-D-alanine + Two linked disacharide pentapeptide and tripeptide murein units (uncrosslinked, middle of chain) in the periplasm. Murein L,D-carboxypeptidase (murein5p5p) (periplasm) (EC 3.4.17.13), encoded by k141_381_37 or k141_393_162 or k141_393_8 or k141_654_43 or k141_83_81.
- H2O + Two linked disacharide pentapeptide and tripeptide murein units (uncrosslinked, middle of chain) → D-Alanine + Two linked disacharide tetrapeptide and tripeptide murein units (uncrosslinked, middle of chain) in the periplasm. Murein D,D-carboxypeptidase (murein5p3p) (periplasm) (EC 3.4.16.4), encoded by k141_378_82 or k141_393_137 or k141_406_158 or k141_552_18 or k141_591_49 or k141_83_110.
- Two linked disacharide pentapeptide murein units (uncrosslinked, middle of chain) [periplasm] + Undecaprenyl-diphospho-N-acetylmuramoyl-(N-acetylglucosamine)-L-ala-D-glu-meso-2,6-diaminopimeloyl-D-ala-D-ala [cytosol] → H+ [cytosol] + Three linked disacharide pentapeptide murein units (uncrosslinked, middle of chain) [periplasm] + Undecaprenyl diphosphate [cytosol]. Murein polymerizing transglycosylase 2 (three linked units), encoded by k141_230_53 or k141_406_243 or k141_507_10 or (k141_230_53 and k141_654_86) or (k141_406_243 and k141_654_86) or (k141_507_10 and k141_654_86) or (k141_120_50 and k141_230_53 and k141_654_86) or (k141_120_50 and k141_378_56 and k141_654_86) or (k141_120_50 and k141_406_243 and k141_654_86) or (k141_120_50 and k141_507_10 and k141_654_86).
- Three linked disacharide pentapeptide murein units (uncrosslinked, middle of chain) → 2 D-Alanine + Three disacharide linked murein units (pentapeptide crosslinked tetrapeptide (A2pm->D-ala) tetrapeptide corsslinked tetrapeptide (A2pm->D-ala)) (middle of chain) in the periplasm. Murein crosslinking transpeptidase 1A:(A2pm->D-ala) (periplasm), encoded by k141_120_55 or k141_230_53 or k141_507_10 or k141_591_46 or k141_734_7 or (k141_120_55 and k141_230_53 and k141_591_46) or (k141_120_55 and k141_507_10 and k141_591_46).
- H2O + Three disacharide linked murein units (pentapeptide crosslinked tetrapeptide (A2pm->D-ala) tetrapeptide corsslinked tetrapeptide (A2pm->D-ala)) (middle of chain) → D-Alanine + Three disacharide linked murein units (tetrapeptide crosslinked tetrapeptide (A2pm->D-ala) & tetrapeptide corsslinked tetrapeptide (A2pm->D-ala)) (middle of chain) in the periplasm. Murein D,D-carboxypeptidase (murein5px4px4p) (periplasm) (EC 3.4.16.4), encoded by k141_378_82 or k141_393_137 or k141_406_158 or k141_552_18 or k141_591_49 or k141_83_110.

Genes: k141_120_55, k141_230_53, k141_507_10, k141_591_46, k141_734_7, k141_381_37, k141_393_8, k141_378_82, k141_393_137, k141_406_158, k141_552_18, k141_591_49, k141_83_110, k141_393_162, k141_654_43, k141_83_81, k141_406_243, k141_654_86, k141_120_50, k141_378_56